Glycine, serine and threonine metabolism in Homo sapiens
Subsystem of A498_Zielinski_2017_core (PhysiCelldFBA/dfba_sbml_models), a genome-scale metabolic model of Homo sapiens. It holds 4 reactions and 5 genes.
The model file names no subsystems; reactions are grouped by the subsystem or pathway that their identifiers have in BiGG, VMH, KEGG or MetaCyc, so a group may be only a fragment of its pathway.

1. glycine C-acetyltransferase (GLYATm), EC 2.3.1.29, 2.3.1.37
   Acetyl-CoA + Glycine <=> L-2-Amino-3-oxobutanoate + Coenzyme A  (mitochondrion)
   Genes: GCAT

2. glycine-cleavage complex (lipoylprotein), mitochondrial (GCCam), EC 1.4.4.2
   Glycine + H+ + Lipoylprotein <=> S-Aminomethyldihydrolipoylprotein + CO2  (mitochondrion)
   Genes: AMT and DLD and GCSH and GLDC

3. glycine-cleavage complex (lipoylprotein) irreversible, mitochondrial (GCCbim), EC 2.1.2.10
   S-Aminomethyldihydrolipoylprotein + 5,6,7,8-Tetrahydrofolate => Dihydrolipolprotein + 5,10-Methylenetetrahydrofolate + Ammonium  (mitochondrion)
   Genes: AMT and DLD and GCSH and GLDC

4. glycine-cleavage complex (lipoylprotein), mitochondrial (GCCcm), EC 1.8.1.4
   Dihydrolipolprotein + Nicotinamide adenine dinucleotide <=> H+ + Lipoylprotein + Nicotinamide adenine dinucleotide - reduced  (mitochondrion)
   Genes: AMT and DLD and GCSH and GLDC

Genes: AMT, DLD, GCSH, GLDC, GCAT